Valine, leucine and isoleucine biosynthesis in an organism or community that the file does not name
Subsystem of bin38.mdl (vicru93/Community-scale-metabolic-modelling-in-AD), a genome-scale metabolic model of an organism or community that the file does not name. It holds 14 reactions and 18 genes.
The model file names no subsystems; reactions are grouped by the subsystem or pathway that their identifiers have in BiGG, VMH, KEGG or MetaCyc, so a group may be only a fragment of its pathway.

1. 3-Isopropylmalate hydro-lyase, EC 4.2.1.33
   3-Isopropylmalate <=> H2O + 2-Isopropylmaleate  (cytosol)
   Genes: bin38_IDBA_re-assembly_contigs.fa_assembly.RAST.CDS.302 and bin38_IDBA_re-assembly_contigs.fa_assembly.RAST.CDS.301 and bin38_IDBA_re-assembly_contigs.fa_assembly.RAST.CDS.302_mRNA and bin38_IDBA_re-assembly_contigs.fa_assembly.RAST.CDS.301_mRNA

2. 2-Isopropylmalate hydro-lyase, EC 4.2.1.33
   2-Isopropylmalate <=> H2O + 2-Isopropylmaleate  (cytosol)
   Genes: (bin38_IDBA_re-assembly_contigs.fa_assembly.RAST.CDS.301 and bin38_IDBA_re-assembly_contigs.fa_assembly.RAST.CDS.301_mRNA) or (bin38_IDBA_re-assembly_contigs.fa_assembly.RAST.CDS.302 and bin38_IDBA_re-assembly_contigs.fa_assembly.RAST.CDS.302_mRNA)

3. 3-Isopropylmalate:NAD+ oxidoreductase, EC 1.1.1.85
   NAD + 3-Isopropylmalate <=> NADH + H+ + 2-isopropyl-3-oxosuccinate  (cytosol)
   Genes: bin38_IDBA_re-assembly_contigs.fa_assembly.RAST.CDS.106 and bin38_IDBA_re-assembly_contigs.fa_assembly.RAST.CDS.106_mRNA

4. 2-Oxo-4-methyl-3-carboxypentanoate decarboxylation
   H+ + 2-isopropyl-3-oxosuccinate => CO2 + 4MOP  (cytosol)

5. (2R,3S)-3-methylmalate:NAD+ oxidoreductase, EC 1.1.1.85
   NADH + CO2 + 2-Oxobutyrate <=> NAD + D-erythro-3-Methylmalate  (cytosol)
   Genes: bin38_IDBA_re-assembly_contigs.fa_assembly.RAST.CDS.106 and bin38_IDBA_re-assembly_contigs.fa_assembly.RAST.CDS.106_mRNA

6. (R)-2,3-Dihydroxy-3-methylbutanoate:NADP+ oxidoreductase (isomerizing), EC 1.1.1.86
   NADP + 2,3-Dihydroxy-isovalerate <=> NADPH + H+ + 2-Oxo-3-hydroxyisovalerate  (cytosol)
   Genes: bin38_IDBA_re-assembly_contigs.fa_assembly.RAST.CDS.2214 and bin38_IDBA_re-assembly_contigs.fa_assembly.RAST.CDS.2214_mRNA

7. rxn05109, EC 2.3.1.182
   H2O + Pyruvate + Acetyl-CoA => CoA + H+ + D-Citramalate  (cytosol)
   Genes: bin38_IDBA_re-assembly_contigs.fa_assembly.RAST.CDS.953_mRNA and bin38_IDBA_re-assembly_contigs.fa_assembly.RAST.CDS.953

8. pyruvate:2-oxobutanoate acetaldehydetransferase (decarboxylating), EC 2.2.1.6
   Pyruvate + H+ + 2-Oxobutyrate => CO2 + 2-Aceto-2-hydroxybutanoate  (cytosol)
   Genes: bin38_IDBA_re-assembly_contigs.fa_assembly.RAST.CDS.753_mRNA and bin38_IDBA_re-assembly_contigs.fa_assembly.RAST.CDS.752 and bin38_IDBA_re-assembly_contigs.fa_assembly.RAST.CDS.753 and bin38_IDBA_re-assembly_contigs.fa_assembly.RAST.CDS.752_mRNA

9. (S)-2-Aceto-2-hydroxybutanoate:NADP+ oxidoreductase (isomerizing), EC 1.1.1.86, 5.4.99.3
   2-Aceto-2-hydroxybutanoate => (R)-3-Hydroxy-3-methyl-2-oxopentanoate  (cytosol)

10. (R)-2,3-Dihydroxy-3-methylpentanoate:NADP+ oxidoreductase (isomerizing), EC 1.1.1.86
   NADPH + H+ + (R)-3-Hydroxy-3-methyl-2-oxopentanoate => NADP + 2,3-Dihydroxy-3-methylvalerate  (cytosol)

11. (R)-2,3-Dihydroxy-3-methylpentanoate hydro-lyase, EC 4.2.1.9
   2,3-Dihydroxy-3-methylvalerate => H2O + 3MOP  (cytosol)
   Genes: bin38_IDBA_re-assembly_contigs.fa_assembly.RAST.CDS.1648 and bin38_IDBA_re-assembly_contigs.fa_assembly.RAST.CDS.1648_mRNA

12. pyruvate:pyruvate acetaldehydetransferase (decarboxylating), EC 4.1.3.18, 2.2.1.6
   2 Pyruvate + H+ => CO2 + (2S)-2-hydroxy-2-methyl-3-oxobutanoate  (cytosol)
   Genes: bin38_IDBA_re-assembly_contigs.fa_assembly.RAST.CDS.753_mRNA and bin38_IDBA_re-assembly_contigs.fa_assembly.RAST.CDS.752 and bin38_IDBA_re-assembly_contigs.fa_assembly.RAST.CDS.753 and bin38_IDBA_re-assembly_contigs.fa_assembly.RAST.CDS.752_mRNA

13. (R)-2,3-Dihydroxy-3-methylbutanoate hydro-lyase, EC 4.2.1.9
   (2R)-2,3-dihydroxy-3-methylbutanoate => H2O + 3-Methyl-2-oxobutanoate  (cytosol)
   Genes: bin38_IDBA_re-assembly_contigs.fa_assembly.RAST.CDS.1648 and bin38_IDBA_re-assembly_contigs.fa_assembly.RAST.CDS.1648_mRNA

14. acetyl-CoA:3-methyl-2-oxobutanoate C-acetyltransferase (thioester-hydrolysing, carboxymethyl-forming), EC 4.1.3.12, 2.3.3.13
   H2O + Acetyl-CoA + 3-Methyl-2-oxobutanoate => CoA + H+ + 2-Isopropylmalate  (cytosol)
   Genes: bin38_IDBA_re-assembly_contigs.fa_assembly.RAST.CDS.1020_mRNA and bin38_IDBA_re-assembly_contigs.fa_assembly.RAST.CDS.1020

Genes: bin38_IDBA_re-assembly_contigs.fa_assembly.RAST.CDS.1020_mRNA, bin38_IDBA_re-assembly_contigs.fa_assembly.RAST.CDS.1020, bin38_IDBA_re-assembly_contigs.fa_assembly.RAST.CDS.302, bin38_IDBA_re-assembly_contigs.fa_assembly.RAST.CDS.301, bin38_IDBA_re-assembly_contigs.fa_assembly.RAST.CDS.302_mRNA, bin38_IDBA_re-assembly_contigs.fa_assembly.RAST.CDS.301_mRNA, bin38_IDBA_re-assembly_contigs.fa_assembly.RAST.CDS.106, bin38_IDBA_re-assembly_contigs.fa_assembly.RAST.CDS.106_mRNA, bin38_IDBA_re-assembly_contigs.fa_assembly.RAST.CDS.1648, bin38_IDBA_re-assembly_contigs.fa_assembly.RAST.CDS.1648_mRNA, bin38_IDBA_re-assembly_contigs.fa_assembly.RAST.CDS.2214, bin38_IDBA_re-assembly_contigs.fa_assembly.RAST.CDS.2214_mRNA, bin38_IDBA_re-assembly_contigs.fa_assembly.RAST.CDS.953_mRNA, bin38_IDBA_re-assembly_contigs.fa_assembly.RAST.CDS.953, bin38_IDBA_re-assembly_contigs.fa_assembly.RAST.CDS.753_mRNA, bin38_IDBA_re-assembly_contigs.fa_assembly.RAST.CDS.752, bin38_IDBA_re-assembly_contigs.fa_assembly.RAST.CDS.753, bin38_IDBA_re-assembly_contigs.fa_assembly.RAST.CDS.752_mRNA